# Cardiolipin Biosynthesis CL(18:2(9Z,11Z)/20:4(5Z,8Z,11Z,14Z)/16:1(9Z)/16:0) (SMP0216596)

Organism: Homo sapiens
Category: Metabolite Pathway / Metabolic

## Summary
Cardiolipin (CL) is an important component of the inner mitochondrial membrane where it constitutes about 20% of the total lipid composition. It is essential for the optimal function of numerous enzymes that are involved in mitochondrial energy metabolism (Wikipedia). Cardiolipin biosynthesis occurs mainly in the mitochondria, but there also exists an alternative synthesis route for CDP-diacylglycerol that takes place in the endoplasmic reticulum. This second route may supplement this pathway. All membrane-localized enzymes are coloured dark green in the image. First, dihydroxyacetone phosphate (or glycerone phosphate) from glycolysis is used by the cytosolic enzyme glycerol-3-phosphate dehydrogenase [NAD(+)] to synthesize sn-glycerol 3-phosphate. Second, the mitochondrial outer membrane enzyme glycerol-3-phosphate acyltransferase esterifies an acyl-group to the sn-1 position of sn-glycerol 3-phosphate to form 1-acyl-sn-glycerol 3-phosphate (lysophosphatidic acid or LPA). Third, the enzyme 1-acyl-sn-glycerol-3-phosphate acyltransferase converts LPA into phosphatidic acid (PA or 1,2-diacyl-sn-glycerol 3-phosphate) by esterifying an acyl-group to the sn-2 position of the glycerol backbone. PA is then transferred to the inner mitochondrial membrane to continue cardiolipin synthesis. Fourth, magnesium-dependent phosphatidate cytidylyltransferase catalyzes the conversion of PA into CDP-diacylglycerol. Fifth, CDP-diacylglycerol--glycerol-3-phosphate 3-phosphatidyltransferase synthesizes phosphatidylglycerophosphate (PGP). Sixth, phosphatidylglycerophosphatase and protein-tyrosine phosphatase dephosphorylates PGP to form phosphatidylglycerol (PG). Last, cardiolipin synthase catalyzes the synthesis of cardiolipin by transferring a phosphatidyl group from a second CDP-diacylglycerol to PG. It requires a divalent metal cation cofactor.

## Reactions among these elements
1. Dihydroxyacetone phosphate + NADH => Glycerol 3-phosphate + NAD; catalyst: Glycerol-3-phosphate dehydrogenase [NAD(+)], cytoplasmic (GPD1)

## Proteins
Glycerol-3-phosphate dehydrogenase [NAD(+)], cytoplasmic (GPD1, P21695); 1-Acyl-sn-glycerol-3-phosphate acyltransferase epsilon (AGPAT5, Q9NUQ2); Phosphatidate cytidylyltransferase 2 (CDS2, O95674); CDP-diacylglycerol--glycerol-3-phosphate 3-phosphatidyltransferase, mitochondrial (PGS1, Q32NB8); Phosphatidylglycerophosphatase and protein-tyrosine phosphatase 1 (PTPMT1, Q8WUK0); Cardiolipin synthase (CRLS1, Q9UJA2); Glycerol-3-phosphate acyltransferase

## Genes in the diagram
GPAM

## Metabolites
(9Z,11Z)-Octadecadienoyl-CoA; Arachidonyl-CoA; CDP-DG(16:1(9Z)/16:0); Coenzyme A; Cytidine monophosphate; Cytidine triphosphate; Dihydroxyacetone phosphate; Glycerol 3-phosphate; Hydrogen Ion; NAD; NADH; PG(16:0/16:0); Phosphate; Pyrophosphate; Water

## References
PMID 16678169, PMID 21173190, PMID 22409430, PMID 16460752, PMID 24549054, PMID 7772607, PMID 14702039, PMID 17974005